One subsystem of SRR9220007.asm1 (Gibbons-Lab/2021_microbiome_course_data), a genome-scale metabolic model of an organism or community that the file does not name: 13 reactions and 12 genes.
The model file names no subsystems; reactions are grouped by the subsystem or pathway that their identifiers have in BiGG, VMH, KEGG or MetaCyc, so a group may be only a fragment of its pathway.

reaction | equation | compartment | EC | gene rule | PMID
3-sulfino-alanine transaminase (irreversible) | 3-Sulfino-L-alanine + 2-Oxoglutarate + H+ ⇌ 3-Sulfinopyruvate + L-Glutamate | cytosol | 2.6.1.1 | k141_22_305 | -
Alanyl aminopeptidase (cys-gly) | Cys Gly + H2O → L-Cysteine + Glycine | cytosol | 3.4.11.1, 3.4.11.2, 3.4.11.23, 3.4.13.-, 3.4.13.18 | k141_11_4 or k141_26_96 | -
Cysteine Desulfhydrase | L-Cysteine + H2O → Hydrogen sulfide + Ammonium + Pyruvate | cytosol | 4.4.1.1, 4.4.1.28, 4.4.1.8 | k141_13_53 or k141_5_17 or k141_5_180 or k141_5_234 | -
Cysteine synthase | O-Acetyl-L-serine + Hydrogen sulfide → Acetate + L-Cysteine + H+ | cytosol | 2.5.1.47, 2.5.1.65 | k141_5_147 or k141_5_16 | -
Cysteine desulfurase | L-Cysteine ⇌ L-Alanine + Sulfur | cytosol | - | k141_5_285 | -
Cysteine transaminase | 2-Oxoglutarate + L-Cysteine → L-Glutamate + Mercaptopyruvate | cytosol | 2.6.1.1, 2.6.1.3 | k141_13_9 or k141_22_305 | -
Cysteine synthase | O-Acetyl-L-serine + Hydrogen sulfide → Acetate + L-Cysteine + H+ | cytosol | 2.5.1.47, 2.5.1.65 | k141_5_16 | -
ASPA2 | 3-Sulfino-L-alanine + 2-Oxoglutarate + H+ → 3-Sulfinopyruvate + L-Glutamate | cytosol | - | k141_22_305 | -
Phosphoadenylyl-sulfate reductase (thioredoxin) | 3'-Phosphoadenylyl sulfate + Reduced thioredoxin → 2 H+ + Adenosine 3',5'-bisphosphate + Sulfite + Oxidized thioredoxin | cytosol | 1.8.4.8 | k141_14_44 | -
Serine O-acetyltransferase | Acetyl-CoA + L-Serine ⇌ O-Acetyl-L-serine + CoA | cytosol | 2.3.1.30 | - | -
Cysteine synthase  Thiosulfate | O-Acetyl-L-serine + Reduced thioredoxin + Thiosulfate → Acetate + L-Cysteine + H+ + Sulfite + Oxidized thioredoxin | cytosol | 2.5.1.47, 2.5.1.49, 4.2.99.8 | k141_5_147 or k141_5_16 | -
O-acetyl-L-serine sulfhydrylase | O-Acetyl-L-serine + Thiosulfate → Acetate + S-Sulfo-L-cysteine | cytosol | 2.5.1.47 | k141_5_16 or k141_5_234 | -
S-sulfo-L-cysteine sulfite lyase | 2 Reduced glutathione + S-Sulfo-L-cysteine → L-Cysteine + Oxidized glutathione + H+ + Sulfite | cytosol | - | - | -

Subsystem: Cysteine Metabolism